A KEGG organism pathway
Organism: Tatumella ptyseos (Prokaryotes > Bacteria > Enterobacteria > Tatumella) (part 1 of 8)
Projected from a reference pathway through KEGG orthologs, so not all of it need apply to this organism.

Reaction sequence 1
1. Acetyl-[acyl-carrier protein] + Malonyl-[acyl-carrier protein] <=> Acetoacetyl-[acp]. Acetyl-[acyl-carrier protein] + Malonyl-[acyl-carrier protein] <=> Acetoacetyl-[acp] + CO2 + Acyl-carrier protein (R04355, EC 2.3.1.179, 2.3.1.41). Catalysed by 3-oxoacyl-[acyl-carrier-protein] synthase I: fabB (NCTC11468_02538); 3-oxoacyl-[acyl-carrier-protein] synthase II: fabF (NCTC11468_01505).
2. Acetoacetyl-[acp] <=> (3R)-3-Hydroxybutanoyl-[acyl-carrier protein]. (3R)-3-Hydroxybutanoyl-[acyl-carrier protein] + NADP+ <=> Acetoacetyl-[acp] + NADPH + H+ (R04533, EC 1.1.1.100). Catalysed by 3-oxoacyl-[acyl-carrier protein] reductase: fabG_1 (NCTC11468_01503).
3. (3R)-3-Hydroxybutanoyl-[acyl-carrier protein] <=> But-2-enoyl-[acyl-carrier protein]. (3R)-3-Hydroxybutanoyl-[acyl-carrier protein] <=> But-2-enoyl-[acyl-carrier protein] + H2O (R04428, EC 4.2.1.59). Catalysed by 3-hydroxyacyl-[acyl-carrier protein] dehydratase / trans-2-decenoyl-[acyl-carrier protein] isomerase: fabA (NCTC11468_01389); 3-hydroxyacyl-[acyl-carrier-protein] dehydratase: fabZ (NCTC11468_03016).
4. But-2-enoyl-[acyl-carrier protein] <=> Butyryl-[acp]. Butyryl-[acp] + NAD+ <=> But-2-enoyl-[acyl-carrier protein] + NADH + H+ (R04429, EC 1.3.1.9). Catalysed by enoyl-[acyl-carrier protein] reductase I: fabI (NCTC11468_01987). Alternatively: Butyryl-[acp] + NADP+ <=> But-2-enoyl-[acyl-carrier protein] + NADPH + H+ (R04430, EC 1.3.1.10). Catalysed by enoyl-[acyl-carrier protein] reductase I: fabI.
5. Butyryl-[acp] + Malonyl-[acyl-carrier protein] <=> 3-Oxohexanoyl-[acp]. Butyryl-[acp] + Malonyl-[acyl-carrier protein] <=> 3-Oxohexanoyl-[acp] + CO2 + Acyl-carrier protein (R04952, EC 2.3.1.179, 2.3.1.41). Catalysed by 3-oxoacyl-[acyl-carrier-protein] synthase I: fabB; 3-oxoacyl-[acyl-carrier-protein] synthase II: fabF.
6. 3-Oxohexanoyl-[acp] <=> (3R)-3-Hydroxyhexanoyl-[acyl-carrier protein]. (3R)-3-Hydroxyhexanoyl-[acyl-carrier protein] + NADP+ <=> 3-Oxohexanoyl-[acp] + NADPH + H+ (R04953, EC 1.1.1.100). Catalysed by 3-oxoacyl-[acyl-carrier protein] reductase: fabG_1.
7. (3R)-3-Hydroxyhexanoyl-[acyl-carrier protein] <=> trans-Hex-2-enoyl-[acp]. (3R)-3-Hydroxyhexanoyl-[acyl-carrier protein] <=> trans-Hex-2-enoyl-[acp] + H2O (R04954, EC 4.2.1.59). Catalysed by 3-hydroxyacyl-[acyl-carrier protein] dehydratase / trans-2-decenoyl-[acyl-carrier protein] isomerase: fabA; 3-hydroxyacyl-[acyl-carrier-protein] dehydratase: fabZ.
8. trans-Hex-2-enoyl-[acp] <=> Hexanoyl-[acp]. Hexanoyl-[acp] + NAD+ <=> trans-Hex-2-enoyl-[acp] + NADH + H+ (R04955, EC 1.3.1.9). Catalysed by enoyl-[acyl-carrier protein] reductase I: fabI. Alternatively: Hexanoyl-[acp] + NADP+ <=> trans-Hex-2-enoyl-[acp] + NADPH + H+ (R04956, EC 1.3.1.10). Catalysed by enoyl-[acyl-carrier protein] reductase I: fabI.
9. Hexanoyl-[acp] + Malonyl-[acyl-carrier protein] <=> 3-Oxooctanoyl-[acp]. Hexanoyl-[acp] + Malonyl-[acyl-carrier protein] <=> 3-Oxooctanoyl-[acp] + CO2 + Acyl-carrier protein (R04957, EC 2.3.1.179, 2.3.1.41). Catalysed by 3-oxoacyl-[acyl-carrier-protein] synthase I: fabB; 3-oxoacyl-[acyl-carrier-protein] synthase II: fabF.
10. 3-Oxooctanoyl-[acp] <=> (3R)-3-Hydroxyoctanoyl-[acyl-carrier protein]. (3R)-3-Hydroxyoctanoyl-[acyl-carrier protein] + NADP+ <=> 3-Oxooctanoyl-[acp] + NADPH + H+ (R04536, EC 1.1.1.100). Catalysed by 3-oxoacyl-[acyl-carrier protein] reductase: fabG_1.
11. (3R)-3-Hydroxyoctanoyl-[acyl-carrier protein] <=> trans-Oct-2-enoyl-[acp]. (3R)-3-Hydroxyoctanoyl-[acyl-carrier protein] <=> trans-Oct-2-enoyl-[acp] + H2O (R04537, EC 4.2.1.59). Catalysed by 3-hydroxyacyl-[acyl-carrier protein] dehydratase / trans-2-decenoyl-[acyl-carrier protein] isomerase: fabA; 3-hydroxyacyl-[acyl-carrier-protein] dehydratase: fabZ.
12. trans-Oct-2-enoyl-[acp] <=> Octanoyl-[acp]. Octanoyl-[acp] + NAD+ <=> trans-Oct-2-enoyl-[acp] + NADH + H+ (R04958, EC 1.3.1.9). Catalysed by enoyl-[acyl-carrier protein] reductase I: fabI. Alternatively: Octanoyl-[acp] + NADP+ <=> trans-Oct-2-enoyl-[acp] + NADPH + H+ (R04959, EC 1.3.1.10). Catalysed by enoyl-[acyl-carrier protein] reductase I: fabI.
13. Octanoyl-[acp] + Malonyl-[acyl-carrier protein] <=> 3-Oxodecanoyl-[acp]. Octanoyl-[acp] + Malonyl-[acyl-carrier protein] <=> 3-Oxodecanoyl-[acp] + CO2 + Acyl-carrier protein (R04960, EC 2.3.1.179, 2.3.1.41). Catalysed by 3-oxoacyl-[acyl-carrier-protein] synthase I: fabB; 3-oxoacyl-[acyl-carrier-protein] synthase II: fabF.
14. 3-Oxodecanoyl-[acp] <=> (3R)-3-Hydroxydecanoyl-[acyl-carrier protein]. (3R)-3-Hydroxydecanoyl-[acyl-carrier protein] + NADP+ <=> 3-Oxodecanoyl-[acp] + NADPH (R04534, EC 1.1.1.100). Catalysed by 3-oxoacyl-[acyl-carrier protein] reductase: fabG_1.
15. (3R)-3-Hydroxydecanoyl-[acyl-carrier protein] <=> trans-Dec-2-enoyl-[acp]. (3R)-3-Hydroxydecanoyl-[acyl-carrier protein] <=> trans-Dec-2-enoyl-[acp] + H2O (R04535, EC 4.2.1.59). Catalysed by 3-hydroxyacyl-[acyl-carrier protein] dehydratase / trans-2-decenoyl-[acyl-carrier protein] isomerase: fabA; 3-hydroxyacyl-[acyl-carrier-protein] dehydratase: fabZ.
16. trans-Dec-2-enoyl-[acp] <=> Decanoyl-[acp]. Decanoyl-[acp] + NAD+ <=> trans-Dec-2-enoyl-[acp] + NADH + H+ (R04961, EC 1.3.1.9). Catalysed by enoyl-[acyl-carrier protein] reductase I: fabI. Alternatively: Decanoyl-[acp] + NADP+ <=> trans-Dec-2-enoyl-[acp] + NADPH + H+ (R04962, EC 1.3.1.10). Catalysed by enoyl-[acyl-carrier protein] reductase I: fabI.
17. Decanoyl-[acp] + Malonyl-[acyl-carrier protein] <=> 3-Oxododecanoyl-[acp]. Decanoyl-[acp] + Malonyl-[acyl-carrier protein] <=> 3-Oxododecanoyl-[acp] + CO2 + Acyl-carrier protein (R04963, EC 2.3.1.179, 2.3.1.41). Catalysed by 3-oxoacyl-[acyl-carrier-protein] synthase I: fabB; 3-oxoacyl-[acyl-carrier-protein] synthase II: fabF.
18. 3-Oxododecanoyl-[acp] <=> (3R)-3-Hydroxydodecanoyl-[acyl-carrier protein]. (3R)-3-Hydroxydodecanoyl-[acyl-carrier protein] + NADP+ <=> 3-Oxododecanoyl-[acp] + NADPH + H+ (R04964, EC 1.1.1.100). Catalysed by 3-oxoacyl-[acyl-carrier protein] reductase: fabG_1.
19. (3R)-3-Hydroxydodecanoyl-[acyl-carrier protein] <=> trans-Dodec-2-enoyl-[acp]. (3R)-3-Hydroxydodecanoyl-[acyl-carrier protein] <=> trans-Dodec-2-enoyl-[acp] + H2O (R04965, EC 4.2.1.59). Catalysed by 3-hydroxyacyl-[acyl-carrier protein] dehydratase / trans-2-decenoyl-[acyl-carrier protein] isomerase: fabA; 3-hydroxyacyl-[acyl-carrier-protein] dehydratase: fabZ.
20. trans-Dodec-2-enoyl-[acp] <=> Dodecanoyl-[acyl-carrier protein]. Dodecanoyl-[acyl-carrier protein] + NAD+ <=> trans-Dodec-2-enoyl-[acp] + NADH + H+ (R04724, EC 1.3.1.9). Catalysed by enoyl-[acyl-carrier protein] reductase I: fabI. Alternatively: Dodecanoyl-[acyl-carrier protein] + NADP+ <=> trans-Dodec-2-enoyl-[acp] + NADPH + H+ (R04725, EC 1.3.1.10). Catalysed by enoyl-[acyl-carrier protein] reductase I: fabI.
21. Dodecanoyl-[acyl-carrier protein] + Malonyl-[acyl-carrier protein] <=> 3-Oxotetradecanoyl-[acp]. Dodecanoyl-[acyl-carrier protein] + Malonyl-[acyl-carrier protein] <=> 3-Oxotetradecanoyl-[acp] + CO2 + Acyl-carrier protein (R04726, EC 2.3.1.179, 2.3.1.41). Catalysed by 3-oxoacyl-[acyl-carrier-protein] synthase I: fabB; 3-oxoacyl-[acyl-carrier-protein] synthase II: fabF.
22. 3-Oxotetradecanoyl-[acp] <=> (3R)-3-Hydroxytetradecanoyl-[acyl-carrier protein]. (3R)-3-Hydroxytetradecanoyl-[acyl-carrier protein] + NADP+ <=> 3-Oxotetradecanoyl-[acp] + NADPH + H+ (R04566, EC 1.1.1.100). Catalysed by 3-oxoacyl-[acyl-carrier protein] reductase: fabG_1.
23. (3R)-3-Hydroxytetradecanoyl-[acyl-carrier protein] <=> trans-Tetradec-2-enoyl-[acp]. (3R)-3-Hydroxytetradecanoyl-[acyl-carrier protein] <=> trans-Tetradec-2-enoyl-[acp] + H2O (R04568, EC 4.2.1.59). Catalysed by 3-hydroxyacyl-[acyl-carrier protein] dehydratase / trans-2-decenoyl-[acyl-carrier protein] isomerase: fabA; 3-hydroxyacyl-[acyl-carrier-protein] dehydratase: fabZ.
24. trans-Tetradec-2-enoyl-[acp] <=> Tetradecanoyl-[acp]. Tetradecanoyl-[acp] + NAD+ <=> trans-Tetradec-2-enoyl-[acp] + NADH + H+ (R04966, EC 1.3.1.9). Catalysed by enoyl-[acyl-carrier protein] reductase I: fabI. Alternatively: Tetradecanoyl-[acp] + NADP+ <=> trans-Tetradec-2-enoyl-[acp] + NADPH + H+ (R04967, EC 1.3.1.10). Catalysed by enoyl-[acyl-carrier protein] reductase I: fabI.
25. Tetradecanoyl-[acp] + Malonyl-[acyl-carrier protein] <=> 3-Oxohexadecanoyl-[acp]. Tetradecanoyl-[acp] + Malonyl-[acyl-carrier protein] <=> 3-Oxohexadecanoyl-[acp] + CO2 + Acyl-carrier protein (R04968, EC 2.3.1.179, 2.3.1.41). Catalysed by 3-oxoacyl-[acyl-carrier-protein] synthase I: fabB; 3-oxoacyl-[acyl-carrier-protein] synthase II: fabF.
26. 3-Oxohexadecanoyl-[acp] <=> (3R)-3-Hydroxypalmitoyl-[acyl-carrier protein]. (3R)-3-Hydroxypalmitoyl-[acyl-carrier protein] + NADP+ <=> 3-Oxohexadecanoyl-[acp] + NADPH + H+ (R04543, EC 1.1.1.100). Catalysed by 3-oxoacyl-[acyl-carrier protein] reductase: fabG_1.
27. (3R)-3-Hydroxypalmitoyl-[acyl-carrier protein] <=> trans-Hexadec-2-enoyl-[acp]. (3R)-3-Hydroxypalmitoyl-[acyl-carrier protein] <=> trans-Hexadec-2-enoyl-[acp] + H2O (R04544, EC 4.2.1.59). Catalysed by 3-hydroxyacyl-[acyl-carrier protein] dehydratase / trans-2-decenoyl-[acyl-carrier protein] isomerase: fabA; 3-hydroxyacyl-[acyl-carrier-protein] dehydratase: fabZ.
28. trans-Hexadec-2-enoyl-[acp] <=> Hexadecanoyl-[acp]. Hexadecanoyl-[acp] + NAD+ <=> trans-Hexadec-2-enoyl-[acp] + NADH + H+ (R04969, EC 1.3.1.9). Catalysed by enoyl-[acyl-carrier protein] reductase I: fabI. Alternatively: Hexadecanoyl-[acp] + NADP+ <=> trans-Hexadec-2-enoyl-[acp] + NADPH + H+ (R04970, EC 1.3.1.10). Catalysed by enoyl-[acyl-carrier protein] reductase I: fabI.

Reaction sequence 2 (genes listed for only part of it)
1. GTP <=> Formamidopyrimidine nucleoside triphosphate. GTP + H2O <=> Formamidopyrimidine nucleoside triphosphate (R00428, EC 3.5.4.16). Catalysed by GTP cyclohydrolase IA: folE_2 (NCTC11468_02431).
2. Formamidopyrimidine nucleoside triphosphate <=> 2,5-Diaminopyrimidine nucleoside triphosphate. Formamidopyrimidine nucleoside triphosphate + H2O <=> 2,5-Diaminopyrimidine nucleoside triphosphate + Formate (R05046, EC 3.5.4.16). Catalysed by GTP cyclohydrolase IA: folE_2.
3. 2,5-Diaminopyrimidine nucleoside triphosphate <=> 2,5-Diamino-6-(5'-triphosphoryl-3',4'-trihydroxy-2'-oxopentyl)-amino-4-oxopyrimidine (R05048, EC 3.5.4.16). Catalysed by GTP cyclohydrolase IA: folE_2.
4. 2,5-Diamino-6-(5'-triphosphoryl-3',4'-trihydroxy-2'-oxopentyl)-amino-4-oxopyrimidine <=> 7,8-Dihydroneopterin 3'-triphosphate. 7,8-Dihydroneopterin 3'-triphosphate + H2O <=> 2,5-Diamino-6-(5'-triphosphoryl-3',4'-trihydroxy-2'-oxopentyl)-amino-4-oxopyrimidine (R04639, EC 3.5.4.16). Catalysed by GTP cyclohydrolase IA: folE_2.
5. 7,8-Dihydroneopterin 3'-triphosphate <=> Dihydroneopterin phosphate. 7,8-Dihydroneopterin 3'-triphosphate + H2O <=> Dihydroneopterin phosphate + Diphosphate (R04638, EC 3.6.1.67). Catalysed by dihydroneopterin triphosphate diphosphatase: nudB (NCTC11468_02124).
6. Dihydroneopterin phosphate <=> 7,8-Dihydroneopterin. Reaction R04621. No gene is listed for this step.
7. 7,8-Dihydroneopterin <=> 6-(Hydroxymethyl)-7,8-dihydropterin. 7,8-Dihydroneopterin <=> Glycolaldehyde + 6-(Hydroxymethyl)-7,8-dihydropterin (R03504, EC 4.1.2.25). Catalysed by 7,8-dihydroneopterin aldolase/epimerase/oxygenase: folB (NCTC11468_00586).
8. 6-(Hydroxymethyl)-7,8-dihydropterin <=> 6-Hydroxymethyl-7,8-dihydropterin diphosphate. ATP + 6-(Hydroxymethyl)-7,8-dihydropterin <=> AMP + 6-Hydroxymethyl-7,8-dihydropterin diphosphate (R03503, EC 2.7.6.3). Catalysed by 2-amino-4-hydroxy-6-hydroxymethyldihydropteridine diphosphokinase: folK (NCTC11468_03048).
9. From the product of step 7: 6-(Hydroxymethyl)-7,8-dihydropterin <=> Dihydropteroate. 6-(Hydroxymethyl)-7,8-dihydropterin + 4-Aminobenzoate <=> Dihydropteroate + H2O (R03066, EC 2.5.1.15). Catalysed by dihydropteroate synthase: folP (NCTC11468_00319).
10. From the product of step 8: 6-Hydroxymethyl-7,8-dihydropterin diphosphate <=> Dihydropteroate. 6-Hydroxymethyl-7,8-dihydropterin diphosphate + 4-Aminobenzoate <=> Diphosphate + Dihydropteroate (R03067, EC 2.5.1.15). Catalysed by dihydropteroate synthase: folP.
11. Dihydropteroate <=> Dihydrofolate. ATP + Dihydropteroate + L-Glutamate <=> ADP + Orthophosphate + Dihydrofolate (R02237, EC 6.3.2.12, 6.3.2.17). Catalysed by dihydrofolate synthase / folylpolyglutamate synthase: folC (NCTC11468_02526).
12. Dihydrofolate <=> Tetrahydrofolate. Tetrahydrofolate + NAD+ <=> Dihydrofolate + NADH + H+ (R00936, EC 1.5.1.3). Catalysed by dihydrofolate reductase: folA (NCTC11468_03134). Alternatively: Tetrahydrofolate + NADP+ <=> Dihydrofolate + NADPH + H+ (R00939, EC 1.5.1.3). Catalysed by dihydrofolate reductase: folA.

Reaction sequence 3
1. 5-Phospho-alpha-D-ribose 1-diphosphate + L-Glutamine <=> 5-Phosphoribosylamine. 5-Phosphoribosylamine + Diphosphate + L-Glutamate <=> L-Glutamine + 5-Phospho-alpha-D-ribose 1-diphosphate + H2O (R01072, EC 2.4.2.14). Catalysed by amidophosphoribosyltransferase: purF (NCTC11468_02523).
2. 5-Phosphoribosylamine <=> 5'-Phosphoribosylglycinamide. ATP + 5-Phosphoribosylamine + Glycine <=> ADP + Orthophosphate + 5'-Phosphoribosylglycinamide (R04144, EC 6.3.4.13). Catalysed by phosphoribosylamine---glycine ligase: purD (NCTC11468_00207).
3. 5'-Phosphoribosylglycinamide <=> 5'-Phosphoribosyl-N-formylglycinamide. 10-Formyltetrahydrofolate + 5'-Phosphoribosylglycinamide <=> Tetrahydrofolate + 5'-Phosphoribosyl-N-formylglycinamide (R04325, EC 2.1.2.2). Catalysed by phosphoribosylglycinamide formyltransferase 1: purN (NCTC11468_02735). Alternatively: Formate + ATP + 5'-Phosphoribosylglycinamide <=> ADP + Orthophosphate + 5'-Phosphoribosyl-N-formylglycinamide (R06974, EC 6.3.1.21). Catalysed by phosphoribosylglycinamide formyltransferase 2: purT (NCTC11468_02111).
4. 5'-Phosphoribosyl-N-formylglycinamide <=> 2-(Formamido)-N1-(5'-phosphoribosyl)acetamidine. ATP + 5'-Phosphoribosyl-N-formylglycinamide + L-Glutamine + H2O <=> ADP + Orthophosphate + 2-(Formamido)-N1-(5'-phosphoribosyl)acetamidine + L-Glutamate (R04463, EC 6.3.5.3). Catalysed by phosphoribosylformylglycinamidine synthase: purL_1 (NCTC11468_02818).
5. 2-(Formamido)-N1-(5'-phosphoribosyl)acetamidine <=> Aminoimidazole ribotide. ATP + 2-(Formamido)-N1-(5'-phosphoribosyl)acetamidine <=> ADP + Orthophosphate + Aminoimidazole ribotide (R04208, EC 6.3.3.1). Catalysed by phosphoribosylformylglycinamidine cyclo-ligase: purM (NCTC11468_02734).
6. Aminoimidazole ribotide <=> 5-Carboxyamino-1-(5-phospho-D-ribosyl)imidazole. ATP + Aminoimidazole ribotide + HCO3- <=> ADP + Orthophosphate + 5-Carboxyamino-1-(5-phospho-D-ribosyl)imidazole (R07404, EC 6.3.4.18). Catalysed by 5-(carboxyamino)imidazole ribonucleotide synthase: purK (NCTC11468_01117).
7. 5-Carboxyamino-1-(5-phospho-D-ribosyl)imidazole <=> 1-(5-Phospho-D-ribosyl)-5-amino-4-imidazolecarboxylate (R07405, EC 5.4.99.18). Catalysed by 5-(carboxyamino)imidazole ribonucleotide mutase: purE (NCTC11468_01119).
8. 1-(5-Phospho-D-ribosyl)-5-amino-4-imidazolecarboxylate <=> 1-(5'-Phosphoribosyl)-5-amino-4-(N-succinocarboxamide)-imidazole. ATP + 1-(5-Phospho-D-ribosyl)-5-amino-4-imidazolecarboxylate + L-Aspartate <=> ADP + Orthophosphate + 1-(5'-Phosphoribosyl)-5-amino-4-(N-succinocarboxamide)-imidazole (R04591, EC 6.3.2.6). Catalysed by phosphoribosylaminoimidazole-succinocarboxamide synthase: purC (NCTC11468_02724).
9. 1-(5'-Phosphoribosyl)-5-amino-4-(N-succinocarboxamide)-imidazole <=> 1-(5'-Phosphoribosyl)-5-amino-4-imidazolecarboxamide. 1-(5'-Phosphoribosyl)-5-amino-4-(N-succinocarboxamide)-imidazole <=> Fumarate + 1-(5'-Phosphoribosyl)-5-amino-4-imidazolecarboxamide (R04559, EC 4.3.2.2). Catalysed by adenylosuccinate lyase: purB (NCTC11468_01537).
10. 1-(5'-Phosphoribosyl)-5-amino-4-imidazolecarboxamide <=> 1-(5'-Phosphoribosyl)-5-formamido-4-imidazolecarboxamide. 10-Formyltetrahydrofolate + 1-(5'-Phosphoribosyl)-5-amino-4-imidazolecarboxamide <=> Tetrahydrofolate + 1-(5'-Phosphoribosyl)-5-formamido-4-imidazolecarboxamide (R04560, EC 2.1.2.3). Catalysed by phosphoribosylaminoimidazolecarboxamide formyltransferase / IMP cyclohydrolase: purH (NCTC11468_00208).
11. 1-(5'-Phosphoribosyl)-5-formamido-4-imidazolecarboxamide <=> IMP. IMP + H2O <=> 1-(5'-Phosphoribosyl)-5-formamido-4-imidazolecarboxamide (R01127, EC 3.5.4.10). Catalysed by phosphoribosylaminoimidazolecarboxamide formyltransferase / IMP cyclohydrolase: purH.

Reaction sequence 4
1. beta-D-Glucose 6-phosphate <=> D-Glucono-1,5-lactone 6-phosphate. beta-D-Glucose 6-phosphate + NADP+ <=> D-Glucono-1,5-lactone 6-phosphate + NADPH + H+ (R02736, EC 1.1.1.363, 1.1.1.49). Catalysed by glucose-6-phosphate 1-dehydrogenase: zwf (NCTC11468_02113). Alternatively: beta-D-Glucose 6-phosphate + NAD+ <=> D-Glucono-1,5-lactone 6-phosphate + NADH + H+ (R10907, EC 1.1.1.363). Catalysed by glucose-6-phosphate 1-dehydrogenase: zwf.
2. D-Glucono-1,5-lactone 6-phosphate <=> 6-Phospho-D-gluconate. D-Glucono-1,5-lactone 6-phosphate + H2O <=> 6-Phospho-D-gluconate (R02035, EC 3.1.1.31). Catalysed by 6-phosphogluconolactonase: NCTC11468_00562.
3. 6-Phospho-D-gluconate <=> D-Ribulose 5-phosphate. 6-Phospho-D-gluconate + NADP+ <=> D-Ribulose 5-phosphate + CO2 + NADPH + H+ (R01528, EC 1.1.1.44). Catalysed by 6-phosphogluconate dehydrogenase: gnd (NCTC11468_02384). Alternatively: 6-Phospho-D-gluconate + NAD+ <=> D-Ribulose 5-phosphate + CO2 + NADH + H+ (R10221, EC 1.1.1.343). Catalysed by 6-phosphogluconate dehydrogenase: gnd.
4. D-Ribulose 5-phosphate <=> D-Xylulose 5-phosphate (R01529, EC 5.1.3.1). Catalysed by ribulose-phosphate 3-epimerase: rpe_1 (NCTC11468_00088).
5. From the product of step 3: D-Ribulose 5-phosphate <=> D-Ribose 5-phosphate. D-Ribose 5-phosphate <=> D-Ribulose 5-phosphate (R01056, EC 5.3.1.6). Catalysed by ribose 5-phosphate isomerase A: rpiA_1 (NCTC11468_00748).
6. D-Ribose 5-phosphate + D-Xylulose 5-phosphate <=> Sedoheptulose 7-phosphate + D-Glyceraldehyde 3-phosphate. Sedoheptulose 7-phosphate + D-Glyceraldehyde 3-phosphate <=> D-Ribose 5-phosphate + D-Xylulose 5-phosphate (R01641, EC 2.2.1.1). Catalysed by transketolase: tktA_1 (NCTC11468_00738), tktA_2 (NCTC11468_02714).
7. Sedoheptulose 7-phosphate + D-Glyceraldehyde 3-phosphate <=> D-Erythrose 4-phosphate + D-Fructose 6-phosphate (R08575, EC 2.2.1.2). Catalysed by transaldolase: talA (NCTC11468_02713), talB (NCTC11468_03150).
8. D-Erythrose 4-phosphate + D-Xylulose 5-phosphate <=> D-Fructose 6-phosphate + D-Glyceraldehyde 3-phosphate. D-Fructose 6-phosphate + D-Glyceraldehyde 3-phosphate <=> D-Erythrose 4-phosphate + D-Xylulose 5-phosphate (R01067, EC 2.2.1.1). Catalysed by transketolase: tktA_1, tktA_2.
9. D-Fructose 6-phosphate <=> alpha-D-Glucose 6-phosphate. alpha-D-Glucose 6-phosphate <=> D-Fructose 6-phosphate (R13199, EC 5.3.1.9). Catalysed by glucose-6-phosphate isomerase: pgi (NCTC11468_03422).
10. alpha-D-Glucose 6-phosphate <=> beta-D-Glucose 6-phosphate (R02739, EC 5.1.3.15, 5.3.1.9). Catalysed by glucose-6-phosphate 1-epimerase: yeaD (NCTC11468_02057); glucose-6-phosphate isomerase: pgi.

Reaction sequence 5
1. Acetyl-CoA + Oxaloacetate <=> Citrate. Citrate + CoA <=> Acetyl-CoA + H2O + Oxaloacetate (R00351, EC 2.3.3.1). Catalysed by citrate synthase: gltA_2 (NCTC11468_01207).
2. Citrate <=> Isocitrate. Citrate <=> cis-Aconitate + H2O (R01325, EC 4.2.1.3). Catalysed by aconitate hydratase 2 / 2-methylisocitrate dehydratase: acnB (NCTC11468_03060). Then: Isocitrate <=> cis-Aconitate + H2O (R01900, EC 4.2.1.3). Catalysed by aconitate hydratase 2 / 2-methylisocitrate dehydratase: acnB. Alternatively: Citrate <=> Isocitrate (R01324, EC 4.2.1.3). Catalysed by aconitate hydratase 2 / 2-methylisocitrate dehydratase: acnB.
3. Isocitrate <=> 2-Oxoglutarate. Isocitrate + NADP+ <=> Oxalosuccinate + NADPH + H+ (R01899, EC 1.1.1.42). Catalysed by isocitrate dehydrogenase: icd_1 (NCTC11468_01543). Then: Oxalosuccinate <=> 2-Oxoglutarate + CO2 (R00268, EC 1.1.1.42). Catalysed by isocitrate dehydrogenase: icd_1. Alternatively: Isocitrate + NADP+ <=> 2-Oxoglutarate + CO2 + NADPH + H+ (R00267, EC 1.1.1.42). Catalysed by isocitrate dehydrogenase: icd_1.
4. 2-Oxoglutarate + Enzyme N6-(lipoyl)lysine => [Dihydrolipoyllysine-residue succinyltransferase] S-succinyldihydrolipoyllysine. 2-Oxoglutarate + Thiamin diphosphate <=> 3-Carboxy-1-hydroxypropyl-ThPP + CO2 (R00621, EC 1.2.4.2). Catalysed by 2-oxoglutarate dehydrogenase E1 component: sucA (NCTC11468_01213). Then: 3-Carboxy-1-hydroxypropyl-ThPP + Enzyme N6-(lipoyl)lysine <=> [Dihydrolipoyllysine-residue succinyltransferase] S-succinyldihydrolipoyllysine + Thiamin diphosphate (R03316, EC 1.2.4.2). Catalysed by 2-oxoglutarate dehydrogenase E1 component: sucA. Alternatively: 2-Oxoglutarate + Enzyme N6-(lipoyl)lysine <=> [Dihydrolipoyllysine-residue succinyltransferase] S-succinyldihydrolipoyllysine + CO2 (R01700, EC 1.2.4.2). Catalysed by 2-oxoglutarate dehydrogenase E1 component: sucA.
5. [Dihydrolipoyllysine-residue succinyltransferase] S-succinyldihydrolipoyllysine => Succinyl-CoA + Enzyme N6-(dihydrolipoyl)lysine. Succinyl-CoA + Enzyme N6-(dihydrolipoyl)lysine <=> CoA + [Dihydrolipoyllysine-residue succinyltransferase] S-succinyldihydrolipoyllysine (R02570, EC 2.3.1.61). Catalysed by 2-oxoglutarate dehydrogenase E2 component (dihydrolipoamide succinyltransferase): sucB (NCTC11468_01214).
6. Enzyme N6-(dihydrolipoyl)lysine <=> Enzyme N6-(lipoyl)lysine. Enzyme N6-(dihydrolipoyl)lysine + NAD+ <=> Enzyme N6-(lipoyl)lysine + NADH + H+ (R07618, EC 1.8.1.4). Catalysed by dihydrolipoyl dehydrogenase: lpdA (NCTC11468_03063).
7. Succinyl-CoA <=> Succinate. ATP + Succinate + CoA <=> ADP + Orthophosphate + Succinyl-CoA (R00405, EC 6.2.1.5). Catalysed by succinyl-CoA synthetase alpha subunit: sucD (NCTC11468_01217); succinyl-CoA synthetase beta subunit: sucC_1 (NCTC11468_01215).
8. Succinate <=> Fumarate. Quinone + Succinate <=> Hydroquinone + Fumarate (R02164, EC 1.3.5.1). Catalysed by succinate dehydrogenase flavoprotein subunit: sdhA (NCTC11468_01211); succinate dehydrogenase iron-sulfur subunit: sdhB (NCTC11468_01212); succinate dehydrogenase cytochrome b subunit: sdhC (NCTC11468_01209); succinate dehydrogenase membrane anchor subunit: sdhD (NCTC11468_01210).
9. Fumarate <=> (S)-Malate. (S)-Malate <=> Fumarate + H2O (R01082, EC 4.2.1.2). Catalysed by fumarate hydratase, class I: fumA (NCTC11468_00475); fumarate hydratase, class II: fumC (NCTC11468_01797).
10. (S)-Malate <=> Oxaloacetate. (S)-Malate + Quinone <=> Oxaloacetate + Hydroquinone (R00361, EC 1.1.5.4). Catalysed by malate dehydrogenase (quinone): mqo_1 (NCTC11468_01838), mqo_3 (NCTC11468_03641).

Reaction sequence 6
1. Pyruvate <=> (S)-2-Acetolactate. (S)-2-Acetolactate + CO2 <=> 2 Pyruvate (R00226, EC 2.2.1.6). Catalysed by acetolactate synthase I/II/III large subunit: budB_2 (NCTC11468_01663), budB_3 (NCTC11468_01667), ilvI (NCTC11468_03107), ilvG (NCTC11468_03654); acetolactate synthase I/III small subunit: ilvH (NCTC11468_03106); acetolactate synthase II small subunit: ilvM (NCTC11468_03653).
2. (S)-2-Acetolactate <=> 3-Hydroxy-3-methyl-2-oxobutanoic acid (R05071, EC 1.1.1.86). Catalysed by ketol-acid reductoisomerase: ilvC (NCTC11468_03648).
3. 3-Hydroxy-3-methyl-2-oxobutanoic acid => (R)-2,3-Dihydroxy-3-methylbutanoate. (R)-2,3-Dihydroxy-3-methylbutanoate + NADP+ <=> 3-Hydroxy-3-methyl-2-oxobutanoic acid + NADPH + H+ (R04440, EC 1.1.1.86). Catalysed by ketol-acid reductoisomerase: ilvC.
  Alternative to steps 2-3: (S)-2-Acetolactate => (R)-2,3-Dihydroxy-3-methylbutanoate. (R)-2,3-Dihydroxy-3-methylbutanoate + NADP+ <=> (S)-2-Acetolactate + NADPH + H+ (R04439, EC 1.1.1.86). Catalysed by ketol-acid reductoisomerase: ilvC.
4. (R)-2,3-Dihydroxy-3-methylbutanoate <=> 3-Methyl-2-oxobutanoic acid. (R)-2,3-Dihydroxy-3-methylbutanoate <=> 3-Methyl-2-oxobutanoic acid + H2O (R04441, EC 4.2.1.9). Catalysed by dihydroxy-acid dehydratase: ilvD (NCTC11468_03651).
5. 3-Methyl-2-oxobutanoic acid <=> L-Valine. L-Valine + 2-Oxoglutarate <=> 3-Methyl-2-oxobutanoic acid + L-Glutamate (R01214, EC 2.6.1.42). Catalysed by branched-chain amino acid aminotransferase: ilvE_1 (NCTC11468_03284), ilvE_2 (NCTC11468_03652).
6. New starting compound: 2-Oxobutanoate <=> (S)-2-Aceto-2-hydroxybutanoate. Pyruvate + 2-Oxobutanoate <=> (S)-2-Aceto-2-hydroxybutanoate + CO2 (R08648, EC 2.2.1.6). Catalysed by acetolactate synthase I/II/III large subunit: budB_2, budB_3, ilvI, ilvG; acetolactate synthase I/III small subunit: ilvH; acetolactate synthase II small subunit: ilvM.
7. (S)-2-Aceto-2-hydroxybutanoate <=> (R)-3-Hydroxy-3-methyl-2-oxopentanoate (R05069, EC 1.1.1.86). Catalysed by ketol-acid reductoisomerase: ilvC.
8. (R)-3-Hydroxy-3-methyl-2-oxopentanoate => (R)-2,3-Dihydroxy-3-methylpentanoate. (R)-2,3-Dihydroxy-3-methylpentanoate + NADP+ <=> (R)-3-Hydroxy-3-methyl-2-oxopentanoate + NADPH + H+ (R05068, EC 1.1.1.86). Catalysed by ketol-acid reductoisomerase: ilvC.
9. (R)-2,3-Dihydroxy-3-methylpentanoate <=> (S)-3-Methyl-2-oxopentanoic acid. (R)-2,3-Dihydroxy-3-methylpentanoate <=> (S)-3-Methyl-2-oxopentanoic acid + H2O (R05070, EC 4.2.1.9). Catalysed by dihydroxy-acid dehydratase: ilvD.
10. (S)-3-Methyl-2-oxopentanoic acid <=> L-Isoleucine. L-Isoleucine + 2-Oxoglutarate <=> (S)-3-Methyl-2-oxopentanoic acid + L-Glutamate (R02199, EC 2.6.1.42). Catalysed by branched-chain amino acid aminotransferase: ilvE_1, ilvE_2.

Reaction sequence 7 (genes listed for only part of it)
1. L-Methionine <=> S-Adenosyl-L-methionine. Orthophosphate + Diphosphate + S-Adenosyl-L-methionine <=> ATP + L-Methionine + H2O (R00177, EC 2.5.1.6). Catalysed by S-adenosylmethionine synthetase: metK (NCTC11468_00733).
2. S-Adenosyl-L-methionine <=> S-Adenosylmethioninamine. S-Adenosyl-L-methionine + H+ <=> S-Adenosylmethioninamine + CO2 (R00178, EC 4.1.1.50). Catalysed by S-adenosylmethionine decarboxylase: speD (NCTC11468_03058).
3. S-Adenosylmethioninamine <=> 5'-Methylthioadenosine. S-Adenosylmethioninamine + Putrescine <=> 5'-Methylthioadenosine + Spermidine (R01920, EC 2.5.1.16). Catalysed by spermidine synthase: speE (NCTC11468_03057).
4. 5'-Methylthioadenosine <=> 5-Methylthio-D-ribose. 5'-Methylthioadenosine + H2O <=> Adenine + 5-Methylthio-D-ribose (R01401, EC 3.2.2.9). Catalysed by adenosylhomocysteine nucleosidase: mtnN (NCTC11468_03036).
5. 5-Methylthio-D-ribose <=> S-Methyl-5-thio-D-ribose 1-phosphate. ATP + 5-Methylthio-D-ribose <=> ADP + S-Methyl-5-thio-D-ribose 1-phosphate (R04143, EC 2.7.1.100). Catalysed by 5-methylthioribose kinase: mtnK (NCTC11468_02955).
  Alternative to steps 4-5: 5'-Methylthioadenosine <=> S-Methyl-5-thio-D-ribose 1-phosphate. 5'-Methylthioadenosine + Orthophosphate <=> Adenine + S-Methyl-5-thio-D-ribose 1-phosphate (R01402, EC 2.4.2.28). Catalysed by purine-nucleoside/S-methyl-5'-thioadenosine phosphorylase / adenosine deaminase: yfiH_1 (NCTC11468_02927), yfiH_2 (NCTC11468_03216).
6. S-Methyl-5-thio-D-ribose 1-phosphate <=> S-Methyl-5-thio-D-ribulose 1-phosphate (R04420, EC 5.3.1.23). Catalysed by methylthioribose-1-phosphate isomerase: mtnA (NCTC11468_02956).
7. S-Methyl-5-thio-D-ribulose 1-phosphate <=> 2,3-Diketo-5-methylthiopentyl-1-phosphate. S-Methyl-5-thio-D-ribulose 1-phosphate <=> 2,3-Diketo-5-methylthiopentyl-1-phosphate + H2O (R07392, EC 4.2.1.109). Catalysed by methylthioribulose-1-phosphate dehydratase: mtnB (NCTC11468_03585).
8. 2,3-Diketo-5-methylthiopentyl-1-phosphate <=> 2-Hydroxy-3-keto-5-methylthiopentenyl-1-phosphate. Reaction R07393. No gene is listed for this step.
9. 2-Hydroxy-3-keto-5-methylthiopentenyl-1-phosphate <=> 1,2-Dihydroxy-5-(methylthio)pent-1-en-3-one. Reaction R07394. No gene is listed for this step.

Name of this pathway: Metabolic pathways - Tatumella ptyseos
KEGG pathway tpty01100
Class: Pathway map
